2013777.0 (lanl/friendlyNets): Arginine and proline metabolism
Organism: Firmicutes bacterium HGW-Firmicutes-16
17 reactions and 18 genes.
The model file names no subsystems; reactions are grouped by the subsystem or pathway that their identifiers have in BiGG, VMH, KEGG or MetaCyc, so a group may be only a fragment of its pathway.

- Creatinine + H2O + H+ <=> N-Methylhydantoin + NH3 in the cytosol. Creatinine iminohydrolase (EC 3.5.4.1, 3.5.4.21), encoded by PKM73741.1.
- 2-Oxoglutarate + N-Acetylornithine <=> 2-Acetamido-5-oxopentanoate + L-Glutamate in the cytosol. N2-Acetyl-L-ornithine:2-oxoglutarate aminotransferase (EC 2.6.1.11), encoded by PKM74057.1.
- L-Glutamate + ATP => L-Glutamyl 5-phosphate + ADP in the cytosol. ATP:L-glutamate 5-phosphotransferase (EC 2.7.2.11), encoded by PKM72457.1.
- NADPH + H+ + L-Glutamyl 5-phosphate => L-Glutamate5-semialdehyde + NADP + Phosphate in the cytosol. L-glutamate-5-semialdehyde:NADP+ 5-oxidoreductase (phosphorylating) (EC 1.2.1.41), encoded by PKM72456.1.
- L-Glutamate5-semialdehyde => H2O + H+ + 1-Pyrroline-5-carboxylate in the cytosol. L-glutamate 5-semialdehyde dehydratase (spontaneous), no gene assigned.
- NADP + L-Proline <=> 1-Pyrroline-5-carboxylate + NADPH + 2 H+ in the cytosol. L-Proline:NADP+ 5-oxidoreductase (EC 1.5.1.2), encoded by PKM72524.1.
- NAD + L-Proline <=> NADH + 2 H+ + 1-Pyrroline-5-carboxylate in the cytosol. L-Proline:NAD+ 5-oxidoreductase (EC 1.5.1.2), encoded by PKM72524.1.
- Acetyl-CoA + L-Glutamate => N-Acetyl-L-glutamate + CoA + H+ in the cytosol. Acetyl-CoA:L-glutamate N-acetyltransferase (EC 2.3.1.1), encoded by PKM74055.1 or PKM72725.1 or PKM72363.1 or PKM74227.1 or PKM72960.1 or PKM72958.1 or PKM73017.1 or PKM72440.1.
- N-Acetylornithine + L-Glutamate <=> Ornithine + N-Acetyl-L-glutamate in the cytosol. N2-Acetyl-L-ornithine:L-glutamate N-acetyltransferase (EC 2.3.1.35), encoded by PKM74055.1.
- Ornithine + H+ => Putrescine + CO2 in the cytosol. L-ornithine carboxy-lyase (putrescine-forming) (EC 4.1.1.17), encoded by PKM72354.1.
- NADPH + H+ + Putrescine + L-Aspartate4-semialdehyde => H2O + NADP + (2S)-2-amino-5-[(3-aminopropyl)amino]pentanoate in the cytosol. carboxyspermidine:NADP+ oxidoreductase (EC 1.5.1.-, 1.5.1.43), no gene assigned.
- (2S)-2-amino-5-[(3-aminopropyl)amino]pentanoate + H+ => CO2 + Spermidine in the cytosol. carboxyspermidine carboxy-lyase (spermidine-forming) (EC 4.1.1.-, 4.1.1.96), no gene assigned.
- Ornithine + Carbamoylphosphate => Phosphate + H+ + Citrulline in the cytosol. Carbamoyl-phosphate:L-ornithine carbamoyltransferase (EC 2.1.3.3), encoded by PKM74058.1.
- ATP + N-Acetyl-L-glutamate <=> n-acetylglutamyl-phosphate + ADP in the cytosol. ATP:N-acetyl-L-glutamate 5-phosphotransferase (EC 2.7.2.8), encoded by PKM74056.1.
- NADPH + H+ + n-acetylglutamyl-phosphate => NADP + Phosphate + 2-Acetamido-5-oxopentanoate in the cytosol. N-acetyl-L-glutamate-5-semialdehyde:NADP+ 5-oxidoreductase (phosphrylating) (EC 1.2.1.38), encoded by PKM74054.1.
- L-Arginine + H+ => Agmatine + CO2 in the cytosol. L-arginine carboxy-lyase (agmatine-forming) (EC 4.1.1.19), encoded by PKM72354.1.
- H2O + Agmatine => N-Carbamoylputrescine + NH3 in the cytosol. Agmatine iminohydrolase (EC 3.5.3.12), encoded by PKM73173.1.

Genes: PKM72457.1, PKM74055.1, PKM72725.1, PKM72363.1, PKM74227.1, PKM72960.1, PKM72958.1, PKM73017.1, PKM72440.1, PKM73741.1, PKM72354.1, PKM74057.1, PKM74056.1, PKM72524.1, PKM72456.1, PKM74054.1, PKM73173.1, PKM74058.1